Amino sugar and nucleotide sugar metabolism in Arcanobacterium haemolyticum (strain ATCC 9345 / DSM 20595 / NBRC 15585 / NCTC 8452 / 11018)
Subsystem of Path2Models BMID000000141523, a genome-scale metabolic model of Arcanobacterium haemolyticum (strain ATCC 9345 / DSM 20595 / NBRC 15585 / NCTC 8452 / 11018). It holds 29 reactions and 45 genes.
The model assigns no subsystems; reactions are grouped by the KEGG pathway of their KEGG reaction, so a group may be only a fragment of its pathway. Arrows are two-way because the pipeline did not curate directions.

1. D-mannose 6-phosphate 1,6-phosphomutase, EC 5.4.2.8
   alpha-D-mannose 1-phosphate(2-) <=> D-mannopyranose 6-phosphate(2-)  (intracellular)
   Genes: Arch_1263 or MetaCyc_GI54_1384_MONOMER

2. D-mannose-6-phosphate aldose-ketose-isomerase, EC 5.3.1.8
   beta-D-fructofuranose 6-phosphate(2-) <=> D-mannopyranose 6-phosphate(2-)  (intracellular)
   Genes: Arch_1620 or MetaCyc_GI54_1673_MONOMER

3. UDP-glucose 4-epimerase, EC 5.1.3.2
   UDP-D-glucose(2-) <=> UDP-alpha-D-galactose  (intracellular)
   Genes: Arch_1167 or MetaCyc_GI54_1210_MONOMER

4. UDP-glucose:alpha-D-galactose-1-phosphate uridylyltransferase, EC 2.7.7.12
   alpha-D-galactose 1-phosphate(2-) + UDP-D-glucose(2-) <=> alpha-D-glucose 1-phosphate(2-) + UDP-alpha-D-galactose  (intracellular)
   Genes: Arch_1168 or MetaCyc_GI54_1211_MONOMER

5. alpha-D-Glucose 1-phosphate 1,6-phosphomutase, EC 5.4.2.10, 5.4.2.2, 5.4.2.5, 5.4.2.6, 5.4.2.8
   alpha-D-glucose 6-phosphate(2-) <=> alpha-D-glucose 1-phosphate(2-)  (intracellular)
   Genes: Arch_0131 or MetaCyc_GI54_135_MONOMER or MetaCyc_GI54_1306_MONOMER

6. ATP:alpha-D-glucose-1-phosphate adenylyltransferase, EC 2.7.7.27
   H(+) + ATP + alpha-D-glucose 1-phosphate(2-) <=> diphosphate(3-) + ADP-D-glucose  (intracellular)
   Genes: Arch_0928 or MetaCyc_GI54_962_MONOMER

7. UTP:N-acetyl-alpha-D-glucosamine-1-phosphate uridylyltransferase, EC 2.7.7.23
   H(+) + diphosphate(3-) + UDP-N-acetyl-alpha-D-glucosamine(2-) <=> H(+) + UTP (3-) + N-acetyl-alpha-D-glucosamine 1-phosphate(2-)  (intracellular)
   Genes: Arch_1521 or MetaCyc_GI54_1572_MONOMER

8. Acetyl-CoA:D-glucosamine-1-phosphate N-acetyltransferase, EC 2.3.1.157
   H(+) + CoA + N-acetyl-alpha-D-glucosamine 1-phosphate(2-) <=> acetyl-CoA(4-) + alpha-D-glucosamine 1-phosphate(1-)  (intracellular)
   Genes: Arch_1521 or MetaCyc_GI54_1572_MONOMER

9. acetyl-CoA:D-glucosamine-6-phosphate N-acetyltransferase, EC 2.3.1.4
   H(+) + CoA + N-acetyl-D-glucosamine 6-phosphate <=> acetyl-CoA(4-) + 2-ammonio-2-deoxy-D-glucopyranose 6-phosphate(1-)  (intracellular)
   Genes: Arch_0333

10. L-glutamine:D-fructose-6-phosphate isomerase (deaminating), EC 2.6.1.16
   L-glutamine zwitterion + beta-D-fructofuranose 6-phosphate(2-) <=> 2-ammonio-2-deoxy-D-glucopyranose 6-phosphate(1-) + L-glutamate  (intracellular)
   Genes: Arch_1339 or Arch_0332 or MetaCyc_GI54_1382_MONOMER

11. D-glucosamine-6-phosphate aminohydrolase (ketol isomerizing), EC 3.5.99.6
   H2O + 2-ammonio-2-deoxy-D-glucopyranose 6-phosphate(1-) <=> NH4(+) + beta-D-fructofuranose 6-phosphate(2-)  (intracellular)
   Genes: Arch_0332 or Arch_1339 or MetaCyc_GI54_341_MONOMER

12. alpha-D-Glucose 6-phosphate ketol-isomerase, EC 5.3.1.9
   beta-D-fructofuranose 6-phosphate(2-) <=> alpha-D-glucose 6-phosphate(2-)  (intracellular)
   Genes: Arch_1289 or MetaCyc_GI54_1332_MONOMER

13. Protein-N(pai)-phosphohistidine:sugar N(pai)-phosphotransferase, EC 2.7.1.69
   2 H(+) + alpha-D-glucose 6-phosphate(2-) + Protein histidine <=> D-glucopyranose + Protein N(pi)-phospho-L-histidine  (intracellular)
   Genes: Arch_1588

14. Protein-N(pai)-phosphohistidine:sugar N(pai)-phosphotransferase, EC 2.7.1.69
   2 H(+) + N-acetyl-beta-muramate 6-phosphate + Protein histidine <=> N-acetylmuramate + Protein N(pi)-phospho-L-histidine  (intracellular)
   Genes: Arch_1588

15. Protein-N(pai)-phosphohistidine:sugar N(pai)-phosphotransferase, EC 2.7.1.69
   2 H(+) + N-acetyl-D-glucosamine 6-phosphate + Protein histidine <=> N-acetyl-D-glucosamine + Protein N(pi)-phospho-L-histidine  (intracellular)
   Genes: Arch_0470 or Arch_1589

16. chitobiose N-acetylglucosaminohydrolase, EC 3.2.1.52
   N,N'-diacetylchitobiose + H2O <=> 2 N-acetyl-D-glucosamine  (intracellular)
   Genes: Arch_0158 or Arch_0722

17. ATP:alpha-D-glucose 6-phosphotransferase, EC 2.7.1.1, 2.7.1.2
   H(+) + alpha-D-glucose 6-phosphate(2-) + ADP <=> ATP + alpha-D-glucose  (intracellular)
   Genes: Arch_0056 or Arch_0330 or Arch_0726 or Arch_1345

18. Polyphosphate:D-glucose 6-phosphotransferase, EC 2.7.1.63
   an oligophosphate + alpha-D-glucose <=> an oligophosphate + alpha-D-glucose 6-phosphate(2-)  (intracellular)
   Genes: Arch_0726 or Arch_1345 or Arch_0056 or Arch_0330

19. ATP:D-fructose 6-phosphotransferase, EC 2.7.1.1, 2.7.1.4
   H(+) + ADP + beta-D-fructofuranose 6-phosphate(2-) <=> beta-D-fructofuranose + ATP  (intracellular)
   Genes: Arch_0036 or Arch_1502 or MetaCyc_GI54_38_MONOMER

20. N-Acetyl-D-glucosamine-6-phosphate amidohydrolase, EC 3.5.1.25
   H2O + N-acetyl-D-glucosamine 6-phosphate <=> acetate + 2-ammonio-2-deoxy-D-glucopyranose 6-phosphate(1-)  (intracellular)
   Genes: Arch_0333 or MetaCyc_GI54_342_MONOMER

21. D-Glucosamine 1-phosphate 1,6-phosphomutase, EC 5.4.2.10, 5.4.2.2
   alpha-D-glucosamine 1-phosphate(1-) <=> 2-ammonio-2-deoxy-D-glucopyranose 6-phosphate(1-)  (intracellular)
   Genes: Arch_1341 or MetaCyc_GI54_1384_MONOMER

22. UTP:alpha-D-galactose-1-phosphate uridylyltransferase, EC 2.7.7.10
   H(+) + diphosphate(3-) + UDP-alpha-D-galactose <=> H(+) + UTP (3-) + alpha-D-galactose 1-phosphate(2-)  (intracellular)
   Genes: Arch_1168

23. ATP:D-galactose 1-phosphotransferase, EC 2.7.1.6
   H(+) + alpha-D-galactose 1-phosphate(2-) + ADP <=> ATP + D-galactopyranose  (intracellular)
   Genes: Arch_1164

24. GTP:alpha-D-mannose-1-phosphate guanylyltransferase, EC 2.7.7.13
   H(+) + GTP + alpha-D-mannose 1-phosphate(2-) <=> diphosphate(3-) + GDP-alpha-D-mannose  (intracellular)
   Genes: MetaCyc_GI54_1315_MONOMER

25. Phosphoenolpyruvate:UDP-N-acetyl-D-glucosamine 1-carboxyvinyl-transferase, EC 2.5.1.7
   UDP-N-acetyl-alpha-D-glucosamine(2-) + phosphoenolpyruvate <=> UDP-N-acetyl-3-O-(1-carboxylatovinyl)-alpha-D-glucosamine + phosphate  (intracellular)
   Genes: Arch_1094 or MetaCyc_GI54_1133_MONOMER

26. UDP-N-acetylmuramate:NADP+ oxidoreductase, EC 1.1.1.158
   H(+) + NADH(2-) + UDP-N-acetyl-3-O-(1-carboxylatovinyl)-alpha-D-glucosamine <=> UDP-N-acetyl-alpha-D-muramate + NAD(+)  (intracellular)
   Genes: Arch_1411

27. UDP-N-acetylmuramate:NADP+ oxidoreductase, EC 1.1.1.158
   H(+) + UDP-N-acetyl-3-O-(1-carboxylatovinyl)-alpha-D-glucosamine + NADPH <=> NADP(+) + UDP-N-acetyl-alpha-D-muramate  (intracellular)
   Genes: Arch_1411 or MetaCyc_GI54_1455_MONOMER

28. N-Acetyl-D-glucosamine 6-phosphate 2-epimerase, EC 5.1.3.9
   N-acetyl-D-glucosamine 6-phosphate <=> N-acetyl-D-mannosamine-6-phosphate  (intracellular)
   Genes: Arch_0331 or MetaCyc_GI54_340_MONOMER

29. ATP:N-acyl-D-mannosamine 6-phosphotransferase, EC 2.7.1.59, 2.7.1.60
   H(+) + N-acetyl-D-mannosamine-6-phosphate + ADP <=> ATP + N-acetyl-alpha-D-mannosamine  (intracellular)
   Genes: MetaCyc_GI54_58_MONOMER

Genes: Arch_1588, Arch_1289, MetaCyc_GI54_1332_MONOMER, Arch_0131, MetaCyc_GI54_135_MONOMER, MetaCyc_GI54_1306_MONOMER, Arch_0056, Arch_0330, Arch_0726, Arch_1345, Arch_0036, Arch_1502, MetaCyc_GI54_38_MONOMER, Arch_1620, MetaCyc_GI54_1673_MONOMER, Arch_1263, MetaCyc_GI54_1384_MONOMER, Arch_1167, MetaCyc_GI54_1210_MONOMER, Arch_1168, MetaCyc_GI54_1211_MONOMER, Arch_1164, Arch_1339, Arch_0332, MetaCyc_GI54_1382_MONOMER, Arch_0928, MetaCyc_GI54_962_MONOMER, Arch_1521, MetaCyc_GI54_1572_MONOMER, MetaCyc_GI54_341_MONOMER, Arch_0333, MetaCyc_GI54_342_MONOMER, Arch_1341, Arch_1094, MetaCyc_GI54_1133_MONOMER, Arch_1411, MetaCyc_GI54_1455_MONOMER, Arch_0331, MetaCyc_GI54_340_MONOMER, Arch_0158, Arch_0722, Arch_0470, Arch_1589, MetaCyc_GI54_1315_MONOMER, MetaCyc_GI54_58_MONOMER